Nitrogen metabolism - Yersinia enterocolitica subsp. palearctica Y11 (serotype:0:3)
KEGG pathway yey00910
Organism: Yersinia enterocolitica subsp. palearctica Y11 (serotype:0:3) (Prokaryotes > Bacteria > Enterobacteria > Yersinia)
Projected from a reference pathway through KEGG orthologs, so not all of it need apply to this organism.
Class: Metabolism > Energy metabolism

[Dissimilatory nitrate reduction, nitrate => ammonia (module M00530, complete in this genome)]
1) Nitrate => Nitrite. Nitrite + Acceptor + H2O <=> Nitrate + Reduced acceptor (R00798, EC 1.7.99.-). Catalysed by nitrate reductase (cytochrome): Y11_00371; nitrate reductase (cytochrome), electron transfer subunit: Y11_00381. Alternatively: 2 Ferrocytochrome + Nitrate <=> 2 Ferricytochrome + Nitrite + H2O (R03071, EC 1.9.6.1). Catalysed by nitrate reductase (cytochrome): Y11_00371.
2) Nitrite => Ammonia. Ammonia + 3 NAD+ + 2 H2O <=> Nitrite + 3 NADH + 3 H+ (R00787, EC 1.7.1.15). Catalysed by nitrite reductase (NADH) large subunit: Y11_32431; nitrite reductase (NADH) small subunit: Y11_32421. Alternatively: Ammonia + 2 H2O + 6 Ferricytochrome c <=> Nitrite + 6 Ferrocytochrome c + 6 H+ (R05712, EC 1.7.2.2). Catalysed by nitrite reductase (cytochrome c-552): Y11_04801.

[Further reactions]
Ammonia => L-Glutamine. ATP + L-Glutamate + Ammonia <=> ADP + Orthophosphate + L-Glutamine (R00253, EC 6.3.1.2). Catalysed by glutamine synthetase: Y11_29341.
L-Glutamate <=> Ammonia. L-Glutamate + NADP+ + H2O <=> 2-Oxoglutarate + Ammonia + NADPH + H+ (R00248, EC 1.4.1.13, 1.4.1.4). Catalysed by glutamate dehydrogenase (NADP+): Y11_31441; glutamate synthase (NADPH) large chain: Y11_26251; glutamate synthase (NADPH) small chain: Y11_26261.
L-Glutamine => L-Glutamate. 2 L-Glutamate + NADP+ <=> L-Glutamine + 2-Oxoglutarate + NADPH + H+ (R00114, EC 1.4.1.13). Catalysed by glutamate synthase (NADPH) large chain: Y11_26251; glutamate synthase (NADPH) small chain: Y11_26261.
CO2 => HCO3-. HCO3- + H+ <=> CO2 + H2O (R10092, EC 4.2.1.1). Catalysed by carbonic anhydrase: Y11_39461, Y11_40291; carbonic anhydrase: Y11_02911.
Hydroxylamine => Ammonia. Ammonia + NAD+ + H2O <=> Hydroxylamine + NADH + H+ (R00143, EC 1.7.99.1). Catalysed by hydroxylamine reductase: Y11_03851.

[Other genes on the map]
Y11_39651: nitrate/nitrite transporter [K02575]

[Modules complete in this genome]
Dissimilatory nitrate reduction, nitrate => ammonia (M00530)
